# Arginine and proline metabolism - Actinomyces sp. oral taxon 414
KEGG pathway acq00330
Organism: Actinomyces sp. oral taxon 414 (Prokaryotes > Bacteria > Actinomycetota > Actinomyces)
Genes are placed on KEGG's reference pathway by orthology. The organism may not use every step.
Class: Metabolism > Amino acid metabolism

## Proline biosynthesis, glutamate => proline (module M00015, complete in this genome)
1) L-Glutamate => L-Glutamyl 5-phosphate. ATP + L-Glutamate <=> ADP + L-Glutamyl 5-phosphate (R00239, EC 2.7.2.11). Catalysed by glutamate 5-kinase: AM609_04795.
2) L-Glutamyl 5-phosphate => L-Glutamate 5-semialdehyde. L-Glutamate 5-semialdehyde + Orthophosphate + NADP+ <=> L-Glutamyl 5-phosphate + NADPH + H+ (R03313, EC 1.2.1.41). Catalysed by glutamate-5-semialdehyde dehydrogenase: AM609_04850.
3) L-Glutamate 5-semialdehyde <=> (S)-1-Pyrroline-5-carboxylate. L-Glutamate 5-semialdehyde <=> (S)-1-Pyrroline-5-carboxylate + H2O (R03314). Non-enzymatic.
4) (S)-1-Pyrroline-5-carboxylate <=> L-Proline. L-Proline + NADP+ <=> (S)-1-Pyrroline-5-carboxylate + NADPH + H+ (R01251, EC 1.5.1.2). Catalysed by pyrroline-5-carboxylate reductase: AM609_08510.

## Proline degradation, proline => glutamate (module M00970, complete in this genome)
1) L-Proline => (S)-1-Pyrroline-5-carboxylate. L-Proline + Quinone <=> (S)-1-Pyrroline-5-carboxylate + Hydroquinone (R01253, EC 1.5.5.2). Catalysed by RHH-type transcriptional regulator, proline utilization regulon repressor / proline dehydrogenase / delta 1-pyrroline-5-carboxylate dehydrogenase: AM609_05330.
2) (S)-1-Pyrroline-5-carboxylate <=> L-Glutamate 5-semialdehyde. L-Glutamate 5-semialdehyde <=> (S)-1-Pyrroline-5-carboxylate + H2O (R03314). Non-enzymatic.
3) L-Glutamate 5-semialdehyde => L-Glutamate. L-Glutamate 5-semialdehyde + NADP+ + H2O <=> L-Glutamate + NADPH + H+ (R13148, EC 1.2.1.88). Catalysed by RHH-type transcriptional regulator, proline utilization regulon repressor / proline dehydrogenase / delta 1-pyrroline-5-carboxylate dehydrogenase: AM609_05330.

## Polyamine biosynthesis, arginine => agmatine => putrescine => spermidine (module M00133, partly present)
1) L-Arginine => Agmatine. Reaction R00566. No gene is listed for this step.
2) Agmatine => Putrescine. Reaction R01157. No gene is listed for this step.
3) New starting compound: S-Adenosyl-L-methionine => S-Adenosylmethioninamine. S-Adenosyl-L-methionine + H+ <=> S-Adenosylmethioninamine + CO2 (R00178, EC 4.1.1.50). Catalysed by S-adenosylmethionine decarboxylase: AM609_07700.
4) S-Adenosylmethioninamine + Putrescine => Spermidine. S-Adenosylmethioninamine + Putrescine <=> 5'-Methylthioadenosine + Spermidine (R01920, EC 2.5.1.16). Catalysed by spermidine synthase: AM609_07685.

## Further reactions
- (S)-1-Pyrroline-5-carboxylate <=> L-Proline. L-Proline + NAD+ <=> (S)-1-Pyrroline-5-carboxylate + NADH + H+ (R01248, EC 1.5.1.2). Catalysed by pyrroline-5-carboxylate reductase: AM609_08510.
- 4-Guanidinobutanamide => 4-Guanidinobutanoate. 4-Guanidinobutanamide + H2O <=> 4-Guanidinobutanoate + Ammonia (R03180, EC 3.5.1.4). Catalysed by amidase: AM609_11145.
- L-Glutamate 5-semialdehyde => L-Glutamate. L-Glutamate 5-semialdehyde + NAD+ + H2O <=> L-Glutamate + NADH + H+ (R00245, EC 1.2.1.88). Catalysed by RHH-type transcriptional regulator, proline utilization regulon repressor / proline dehydrogenase / delta 1-pyrroline-5-carboxylate dehydrogenase: AM609_05330.
- (S)-1-Pyrroline-5-carboxylate => L-Glutamate. (S)-1-Pyrroline-5-carboxylate + NAD+ + 2 H2O <=> L-Glutamate + NADH + H+ (R00707, EC 1.2.1.88). Catalysed by RHH-type transcriptional regulator, proline utilization regulon repressor / proline dehydrogenase / delta 1-pyrroline-5-carboxylate dehydrogenase: AM609_05330.
- L-1-Pyrroline-3-hydroxy-5-carboxylate => Hydroxyproline. Hydroxyproline + NAD+ <=> L-1-Pyrroline-3-hydroxy-5-carboxylate + NADH + H+ (R03291, EC 1.5.1.2). Catalysed by pyrroline-5-carboxylate reductase: AM609_08510.
- L-1-Pyrroline-3-hydroxy-5-carboxylate => Hydroxyproline. Hydroxyproline + NADP+ <=> L-1-Pyrroline-3-hydroxy-5-carboxylate + NADPH + H+ (R03293, EC 1.5.1.2). Catalysed by pyrroline-5-carboxylate reductase: AM609_08510.
- L-4-Hydroxyglutamate semialdehyde => L-erythro-4-Hydroxyglutamate. L-erythro-4-Hydroxyglutamate + NADH + H+ <=> L-4-Hydroxyglutamate semialdehyde + NAD+ + H2O (R05051, EC 1.2.1.88). Catalysed by RHH-type transcriptional regulator, proline utilization regulon repressor / proline dehydrogenase / delta 1-pyrroline-5-carboxylate dehydrogenase: AM609_05330.
- L-erythro-4-Hydroxyglutamate => (4R)-4-Hydroxy-2-oxoglutarate. L-erythro-4-Hydroxyglutamate + 2-Oxoglutarate <=> (4R)-4-Hydroxy-2-oxoglutarate + L-Glutamate (R05052, EC 2.6.1.1). Catalysed by aspartate aminotransferase: AM609_01730.
- L-1-Pyrroline-3-hydroxy-5-carboxylate => L-erythro-4-Hydroxyglutamate. L-1-Pyrroline-3-hydroxy-5-carboxylate + NAD+ + 2 H2O <=> L-erythro-4-Hydroxyglutamate + NADH + H+ (R04444, EC 1.2.1.88). Catalysed by RHH-type transcriptional regulator, proline utilization regulon repressor / proline dehydrogenase / delta 1-pyrroline-5-carboxylate dehydrogenase: AM609_05330.
- L-1-Pyrroline-3-hydroxy-5-carboxylate => L-erythro-4-Hydroxyglutamate. L-1-Pyrroline-3-hydroxy-5-carboxylate + NADP+ + 2 H2O <=> L-erythro-4-Hydroxyglutamate + NADPH + H+ (R04445, EC 1.2.1.88). Catalysed by RHH-type transcriptional regulator, proline utilization regulon repressor / proline dehydrogenase / delta 1-pyrroline-5-carboxylate dehydrogenase: AM609_05330.
- Peptide => L-Proline. Peptide + H2O <=> L-Proline + Peptide (R00135, EC 3.4.11.5). Catalysed by proline iminopeptidase: AM609_04215.

## Modules complete in this genome
- Proline biosynthesis, glutamate => proline (M00015)
- Proline degradation, proline => glutamate (M00970)
